Glycine and Serine Metabolism in Vibrio parahaemolyticus RIMD 2210633
Subsystem of EMBL GEMs Vibrio parahaemolyticus RIMD 2210633, a genome-scale metabolic model of Vibrio parahaemolyticus RIMD 2210633. It holds 12 reactions and 16 genes.
The model file names no subsystems; reactions are grouped by the subsystem or pathway that their identifiers have in BiGG, VMH, KEGG or MetaCyc, so a group may be only a fragment of its pathway.

1. Alanine glyoxylate aminotransferase  irreversible, EC 2.6.1.44
   L-Alanine + Glyoxylate ⇌ Glycine + Pyruvate  (cytosol)
   Genes: NP_799745.1

2. Glycine hydroxymethyltransferase, reversible, EC 2.1.2.1
   L-Serine + 5,6,7,8-Tetrahydrofolate ⇌ Glycine + H2O + 5,10-Methylenetetrahydrofolate  (cytosol)
   Genes: NP_797094.1 or NP_800313.1

3. Glycine C-acetyltransferase, EC 2.3.1.37
   Acetyl-CoA + Glycine ⇌ L-2-Amino-3-oxobutanoate + CoA  (cytosol)
   Genes: NP_800221.1 or NP_801020.1

4. D-serine dehydrogenase
   NADP+ + D-Serine ⇌ 2-Aminomalonate semialdehyde + H+ + NADPH  (cytosol)

5. L-serine dehydrogenase, EC 1.1.1.276
   NADP+ + L-Serine ⇌ 2-Aminomalonate semialdehyde + H+ + NADPH  (cytosol)
   Genes: NP_800785.1

6. Glycerate kinase, EC 2.7.1.31
   ATP + (R)-Glycerate → D-Glycerate 2-phosphate + ADP + H+  (cytosol)
   Genes: NP_799627.1

7. Phosphoglycerate dehydrogenase, EC 1.1.1.95
   3-Phospho-D-glycerate + NAD+ → 3-Phosphohydroxypyruvate + H+ + NADH  (cytosol)
   Genes: NP_798972.1

8. Phosphoserine transaminase, EC 2.6.1.52
   3-Phosphohydroxypyruvate + L-Glutamate → 2-Oxoglutarate + O-Phospho-L-serine  (cytosol)
   Genes: NP_797626.1

9. Phosphoserine phosphatase (L-serine), EC 3.1.3.3
   H2O + O-Phospho-L-serine → Phosphate + L-Serine  (cytosol)
   Genes: NP_798810.1

10. L-serine deaminase, EC 4.3.1.19
   L-Serine → Ammonium + Pyruvate  (cytosol)
   Genes: NP_798259.1 or NP_799441.1 or NP_799702.1 or NP_799764.1

11. D-serine deaminase, EC 4.3.1.18
   D-Serine → Ammonium + Pyruvate  (cytosol)
   Genes: NP_797627.1

12. L-threonine dehydrogenase, EC 1.1.1.103
   NAD+ + L-Threonine → L-2-Amino-3-oxobutanoate + H+ + NADH  (cytosol)
   Genes: NP_801019.1